Cardiolipin Biosynthesis CL(i-12:0/i-14:0/16:0/i-17:0) (SMP0389913)

Organism: Homo sapiens
Category: Metabolite Pathway / Metabolic

Summary
Cardiolipin (CL) is an important component of the inner mitochondrial membrane where it constitutes about 20% of the total lipid composition. It is essential for the optimal function of numerous enzymes that are involved in mitochondrial energy metabolism (Wikipedia). Cardiolipin biosynthesis occurs mainly in the mitochondria, but there also exists an alternative synthesis route for CDP-diacylglycerol that takes place in the endoplasmic reticulum. This second route may supplement this pathway. All membrane-localized enzymes are coloured dark green in the image. First, dihydroxyacetone phosphate (or glycerone phosphate) from glycolysis is used by the cytosolic enzyme glycerol-3-phosphate dehydrogenase [NAD(+)] to synthesize sn-glycerol 3-phosphate. Second, the mitochondrial outer membrane enzyme glycerol-3-phosphate acyltransferase esterifies an acyl-group to the sn-1 position of sn-glycerol 3-phosphate to form 1-acyl-sn-glycerol 3-phosphate (lysophosphatidic acid or LPA). Third, the enzyme 1-acyl-sn-glycerol-3-phosphate acyltransferase converts LPA into phosphatidic acid (PA or 1,2-diacyl-sn-glycerol 3-phosphate) by esterifying an acyl-group to the sn-2 position of the glycerol backbone. PA is then transferred to the inner mitochondrial membrane to continue cardiolipin synthesis. Fourth, magnesium-dependent phosphatidate cytidylyltransferase catalyzes the conversion of PA into CDP-diacylglycerol. Fifth, CDP-diacylglycerol--glycerol-3-phosphate 3-phosphatidyltransferase synthesizes phosphatidylglycerophosphate (PGP). Sixth, phosphatidylglycerophosphatase and protein-tyrosine phosphatase dephosphorylates PGP to form phosphatidylglycerol (PG). Last, cardiolipin synthase catalyzes the synthesis of cardiolipin by transferring a phosphatidyl group from a second CDP-diacylglycerol to PG. It requires a divalent metal cation cofactor.

Reactions among these elements
1. Dihydroxyacetone phosphate + NADH => Glycerol 3-phosphate + NAD; catalysed by Glycerol-3-phosphate dehydrogenase [NAD(+)], cytoplasmic (GPD1)
2. Isododecanoyl-CoA + Glycerol 3-phosphate => Coenzyme A + LysoPA(i-12:0/0:0); catalysed by Glycerol-3-phosphate acyltransferase (GPAM)
3. LysoPA(i-12:0/0:0) + Isotetradecanoyl-CoA => PA(i-12:0/i-14:0) + Coenzyme A; catalysed by 1-Acyl-sn-glycerol-3-phosphate acyltransferase epsilon (AGPAT5)
4. Cytidine triphosphate + PA(i-12:0/i-14:0) => Pyrophosphate + CDP-DG(i-12:0/i-14:0); catalysed by Phosphatidate cytidylyltransferase 2 (CDS2)
5. CDP-DG(i-12:0/i-14:0) + Glycerol 3-phosphate => PGP(i-12:0/i-14:0) + Cytidine monophosphate; catalysed by CDP-diacylglycerol--glycerol-3-phosphate 3-phosphatidyltransferase, mitochondrial (PGS1)

Proteins
Glycerol-3-phosphate dehydrogenase [NAD(+)], cytoplasmic (GPD1, P21695); 1-Acyl-sn-glycerol-3-phosphate acyltransferase epsilon (AGPAT5, Q9NUQ2); Phosphatidate cytidylyltransferase 2 (CDS2, O95674); CDP-diacylglycerol--glycerol-3-phosphate 3-phosphatidyltransferase, mitochondrial (PGS1, Q32NB8); Phosphatidylglycerophosphatase and protein-tyrosine phosphatase 1 (PTPMT1, Q8WUK0); Cardiolipin synthase (CRLS1, Q9UJA2); Glycerol-3-phosphate acyltransferase

Genes in the diagram
GPAM

Metabolites
CDP-DG(i-12:0/i-14:0); Coenzyme A; Cytidine monophosphate; Cytidine triphosphate; Dihydroxyacetone phosphate; Glycerol 3-phosphate; Hydrogen Ion; Isododecanoyl-CoA; Isotetradecanoyl-CoA; LysoPA(i-12:0/0:0); NAD; NADH; PA(i-12:0/i-14:0); PG(16:0/16:0); PGP(i-12:0/i-14:0); Phosphate; Pyrophosphate; Water

References
PMID 16678169, PMID 21173190, PMID 22409430, PMID 18238778, PMID 16460752, PMID 24549054, PMID 7772607, PMID 14702039, PMID 17974005